Glycerolipid metabolism in Clostridioides difficile 630
Subsystem of iCdJ794_metdraw (csbl/Jenior_CdifficileGENRE_2021), a genome-scale metabolic model of Clostridioides difficile 630. It holds 4 reactions and 8 genes.
The model file names no subsystems; reactions are grouped by the subsystem or pathway that their identifiers have in BiGG, VMH, KEGG or MetaCyc, so a group may be only a fragment of its pathway.

- ATP + Glycerol => Glycerol-3-phosphate + ADP + H+ in the cytosol. ATP:glycerol 3-phosphotransferase (EC 2.7.1.30), encoded by 272563.8.peg.1453 or 272563.8.peg.778.
- NAD + Glycerol <=> NADH + D-Glyceraldehyde + H+ in the cytosol. Glycerol:NAD+ oxidoreductase (EC 1.1.1.-, 1.1.1.1, 1.1.1.21), encoded by 272563.8.peg.3111 or 272563.8.peg.3150 or 272563.8.peg.3249 or 272563.8.peg.354.
- H2O + NAD + D-Glyceraldehyde => 2 H+ + NADH + Glycerate in the cytosol. D-Glyceraldehyde:NAD+ oxidoreductase (EC 1.2.1.3), encoded by 272563.8.peg.2321.
- NAD + 1,3-Propanediol <=> NADH + 3-Hydroxypropanal + H+ in the cytosol. propane-1,3-diol:NAD+ 1-oxidoreductase (EC 1.1.1.202), encoded by 272563.8.peg.294 or 272563.8.peg.294.

Genes: 272563.8.peg.1453, 272563.8.peg.778, 272563.8.peg.3111, 272563.8.peg.3150, 272563.8.peg.3249, 272563.8.peg.354, 272563.8.peg.294, 272563.8.peg.2321